Phospholipid Biosynthesis CL(i-19:0/17:0cycw7/19:0/19:0) (SMP0002021, PW002007)

Organism: Escherichia coli
Category: Metabolite Pathway / Metabolic

Summary
Phospholipids are membrane components in E. coli. The major phospholipids of E. coli are phosphatidylethanolamine, phosphatidylglycerol, and cardiolipin. All phospholipids contain sn-glycerol-3-phosphate esterified with fatty acids at the sn-1 and sn-2 positions. The reaction starts from a glycerone phosphate (dihydroxyacetone phosphate) produced in glycolysis. The glycerone phosphate is transformed into an sn-glycerol 3-phosphate (glycerol 3 phosphate) by NADPH-driven glycerol-3-phosphate dehydrogenase. sn-Glycerol 3-phosphate is transformed to a 1-acyl-sn-glycerol 3-phosphate (lysophosphatidic acid). This can be achieved by an sn-glycerol-3-phosphate acyltransferase that interacts either with a long-chain acyl-CoA or with an acyl-[acp]. The 1-acyl-sn-glycerol 3-phosphate is transformed into a 1,2-diacyl-sn-glycerol 3-phosphate (phosphatidic acid) through a 1-acylglycerol-3-phosphate O-acyltransferase. This compound is then converted into a CPD-diacylglycerol through a CTP phosphatidate cytididyltransferase. CPD-diacylglycerol can be transformed either into an L-1-phosphatidylserine or an L-1-phosphatidylglycerol-phosphate through a phosphatidylserine synthase or a phosphatidylglycerophosphate synthase, respectively. The L-1-phosphatidylserine transforms into L-1-phosphatidylethanolamine through a phosphatidylserine decarboxylase. On the other hand, L-1-phosphatidylglycerol-phosphate gets transformed into an L-1-phosphatidyl-glycerol through a phosphatidylglycerophosphatase. These 2 products combine to produce a cardiolipin and an ethanolamine. The L-1 phosphatidyl-glycerol can also interact with cardiolipin synthase resulting in a glycerol and a cardiolipin.

Reactions
1. Dihydroxyacetone phosphate + Hydrogen Ion + NADPH => NADP + Glycerol 3-phosphate; catalyst: glycerol-3-phosphate dehydrogenase (aerobic) (gpsA); EC 1.1.1.94
2. Acyl carrier protein (acpP) + Glycerol 3-phosphate => Acyl carrier protein (acpP) + LPA(18:1(9Z)/0:0); catalyst: Glycerol-3-phosphate acyltransferase (plsB)
3. LPA(18:1(9Z)/0:0) + Stearoyl-CoA => Coenzyme A + DG(19:1(9Z)/18:1(9Z)/0:0); catalyst: 1-acyl-sn-glycerol-3-phosphate acyltransferase (plsC)
4. Acyl carrier protein (acpP) + LPA(18:1(9Z)/0:0) => Acyl carrier protein (acpP) + DG(19:1(9Z)/18:1(9Z)/0:0); catalyst: 1-acyl-sn-glycerol-3-phosphate acyltransferase (plsC)
5. Octadecenoyl-CoA (N-C18:1CoA) + Glycerol 3-phosphate => Coenzyme A + LPA(18:1(9Z)/0:0); catalyst: Glycerol-3-phosphate acyltransferase (plsB)
6. Hydrogen Ion + PS(19:0/19:0) => Carbon dioxide + PE(19:0/19:0); catalyst: Phosphatidylserine decarboxylase proenzyme (psd)
7. 2 DG(19:iso/17:0cycw7c/0:0) + Cytidine triphosphate + Hydrogen Ion => 2 CDP-DG(19:iso/17:0cycw7c) + Pyrophosphate; catalyst: Phosphatidate cytidylyltransferase (cdsA)
8. 2 CDP-DG(19:iso/17:0cycw7c) + Glycerol 3-phosphate => 2 PGP(19:iso/17:0cycw7c) + Cytidine monophosphate + Hydrogen Ion; catalyst: CDP-diacylglycerol--glycerol-3-phosphate 3-phosphatidyltransferase (pgsA)
9. 2 PGP(19:iso/17:0cycw7c) + Water => Phosphate + 2 PG(19:iso/17:0cycw7c); catalyst: phosphatidylglycerophosphatase (pgpB, pgpA)
10. PE(19:0/19:0) + PG(19:iso/17:0cycw7c) => Ethanolamine + CL(19:iso/17:0cycw7c/19:0/19:0); catalyst: cardiolipin synthase (clsB, clsA)
11. Water + 2 PGP(19:0/17:0) => Phosphate + 2 PG(19:0/17:0); catalyst: phosphatidylglycerophosphatase (pgpB, pgpA)

Linked pathways
glycolysis and pyruvate dehydrogenase (SMP00807)

Proteins
1-acyl-sn-glycerol-3-phosphate acyltransferase (plsC, P26647); Cardiolipin synthase (clsA, P0A6H8); Glycerol-3-phosphate dehydrogenase [NAD(P)+] (gpsA, P0A6S7); Phosphatidylglycerophosphatase A (pgpA, P18200); Putative cardiolipin synthase ybhO (clsB, P0AA84); Acyl carrier protein (acpP, P0A6A8); Glycerol-3-phosphate acyltransferase (plsB, P0A7A7); CDP-diacylglycerol--glycerol-3-phosphate 3-phosphatidyltransferase (pgsA, P0ABF8); Phosphatidate cytidylyltransferase (cdsA, P0ABG1); Phosphatidylserine decarboxylase proenzyme (psd, P0A8K1); Phosphatidylglycerophosphatase B (pgpB, P0A924)

Metabolites
CDP-DG(19:iso/17:0cycw7c); CL(19:iso/17:0cycw7c/19:0/19:0); Carbon dioxide; Coenzyme A; Cytidine monophosphate; Cytidine triphosphate; DG(19:1(9Z)/18:1(9Z)/0:0); DG(19:iso/17:0cycw7c/0:0); Dihydroxyacetone phosphate; Ethanolamine; Glycerol 3-phosphate; Hydrogen Ion; LPA(18:1(9Z)/0:0); NADP; NADPH; Octadecenoyl-CoA (N-C18:1CoA); PE(19:0/19:0); PG(19:0/17:0); PG(19:iso/17:0cycw7c); PGP(19:0/17:0); PGP(19:iso/17:0cycw7c); PS(19:0/19:0); Phosphate; Pyrophosphate; Stearoyl-CoA; Water

References
PMID 26443744, PMID 8041620, PMID 9278503, PMID 16738553, PMID 10074094, PMID 6251087, PMID 6997313, PMID 1557036, PMID 2995358, PMID 2002065, PMID 9205837, PMID 3042771, PMID 7610040, PMID 3003065, PMID 8195097, PMID 9097040, PMID 2846511, PMID 8940025